One subsystem of SRR9222296.asm1 (Gibbons-Lab/2021_microbiome_course_data), a genome-scale metabolic model of an organism or community that the file does not name: 3 reactions and 2 genes.
The model file names no subsystems; reactions are grouped by the subsystem or pathway that their identifiers have in BiGG, VMH, KEGG or MetaCyc, so a group may be only a fragment of its pathway.

- 2-Oxoglutarate + Beta-Alanine <-> L-Glutamate + Malonate semialdehyde in the cytosol. 3-Aminopropanoate 2-oxoglutarate aminotransferase, encoded by k79_22_2.
- H+ + Malonate semialdehyde <-> Acetaldehyde + CO2 in the cytosol. MSADC, no gene assigned.
- L-Aspartate + H+ -> L-Alanine + CO2 in the cytosol. Aspartate 4-decarboxylase (EC 4.1.1.12), encoded by k79_94_34.

Subsystem: Alanine, aspartate and glutamate metabolism